iAZ900 (updated from PMID: 21190580 with breaking some cycles) (auz107/DS_Lab): Tyrosine  Tryptophan  and Phenylalanine Metabolism
Organism: Saccharomyces cerevisiae S288C
44 reactions and 35 genes.

reaction | equation | compartment | EC | gene rule | PMID
aldehyde dehydrogenase phenylacetaldehyde NAD | H2O + NAD+ + Phenylacetaldehyde => 2 H + Nicotinamide adenine dinucleotide reduced + Phenylacetic acid | cytosol | 1.2.1.39 | ALD2 or ALD3 | -
aldehyde dehydrogenase indole 3 acetaldehyde NAD mitochondrial | H2O + Indole 3 acetaldehyde + NAD+ => 2 H + Indole 3 acetate + Nicotinamide adenine dinucleotide reduced | mitochondria | 1.2.1.3 | ALD4 | -
aldehyde dehydrogenase indole 3 acetaldehyde NADP mitochondrial | H2O + Indole 3 acetaldehyde + NADP+ => 2 H + Indole 3 acetate + Nicotinamide adenine dinucleotide phosphate reduced | mitochondria | 1.2.1.5 | ALD4 or ALD5 | -
amidase | H2O + 2 Phenylacetamide => Ammonium + Phenylacetic acid | cytosol | 3.5.1.4 | AMD2 | -
amidase | H2O + Indole 3 acetamide => Indole 3 acetate + Ammonium | cytosol | 3.5.1.4 | AMD2 | -
catalase | 2 Hydrogen peroxide => 2 H2O + O2 | cytosol | 1.11.1.6 | CTT1 | -
catalase A peroxisomal | 2 Hydrogen peroxide => 2 H2O + O2 | peroxisome | 1.11.1.6 | CTA1 | -
3 deoxy D arabino heptulosonate 7 phosphate synthetase | D Erythrose 4 phosphate + H2O + Phosphoenolpyruvate => 2 Dehydro 3 deoxy D arabino heptonate 7 phosphate + Phosphate | cytosol | 4.1.2.15 | ARO4 or ARO3 | -
3 dehydroquinate synthase | 2 Dehydro 3 deoxy D arabino heptonate 7 phosphate => 3 Dehydroquinate + Phosphate | cytosol | 4.2.3.4 | ARO1 | -
3 dehydroquinate dehydratase irreversible | 3 Dehydroquinate => 3 Dehydroshikimate + H2O | cytosol | 4.2.1.10 | ARO1 | -
shikimate dehydrogenase | 3 Dehydroshikimate + H + Nicotinamide adenine dinucleotide phosphate reduced => NADP+ + Shikimate | cytosol | 1.1.1.25 | ARO1 | -
shikimate kinase | ATP + Shikimate => ADP + H + Shikimate 5 phosphate | cytosol | 2.7.1.71 | ARO1 | -
3 phosphoshikimate 1 carboxyvinyltransferase irreversible | Phosphoenolpyruvate + Shikimate 5 phosphate => 5 O 1 Carboxyvinyl 3 phosphoshikimate + Phosphate | cytosol | 2.5.1.19 | ARO1 | -
chorismate synthase | 5 O 1 Carboxyvinyl 3 phosphoshikimate => chorismate + Phosphate | cytosol | 4.2.3.5 | ARO2 | -
chorismate mutase | chorismate => Prephenate | cytosol | 5.4.99.5 | ARO7 | -
prephenate dehydrogenase | NAD+ + Prephenate => 3 4 Hydroxyphenyl pyruvate + CO2 + Nicotinamide adenine dinucleotide reduced | cytosol | 1.3.1.12 | - | -
4 Hydroxyphenylpyruvateoxygen oxidoreductase | 3 4 Hydroxyphenyl pyruvate + O2 => CO2 + Homogentisate | cytosol | 1.13.11.27 | - | -
Homogentisateoxygen 1 2 oxidoreductase decyclizing | Homogentisate + O2 => 4 Maleylacetoacetate + H | cytosol | 1.13.11.5 | - | -
maleylacetoacetate isomerase | 4 Maleylacetoacetate => 4 Fumarylacetoacetate | cytosol | 5.2.1.2 | - | -
fumarylacetoacetase | 4 Fumarylacetoacetate + H2O => Acetoacetate + Fumarate + H | cytosol | 3.7.1.2 | - | -
tyrosine transaminase irreversible | 3 4 Hydroxyphenyl pyruvate + L Glutamate => 2 Oxoglutarate + L Tyrosine | cytosol | 2.6.1.5 | ARO8 or ARO9 or AAT2 | -
phenylalanine transaminase | 2 Oxoglutarate + L Phenylalanine <=> L Glutamate + Phenylpyruvate | cytosol | 2.6.1.58 | ARO9 or ARO8 | -
tryptophan transaminase | 2 Oxoglutarate + L Tryptophan <=> L Glutamate + Indolepyruvate | cytosol | 2.6.1.27 | ARO8 or ARO9 | -
Indole 3 pyruvate decarboxylase | H + Indolepyruvate <=> CO2 + Indole 3 acetaldehyde | cytosol | 4.1.1.74 | PDC5 or PDC1 or PDC6 or ARO10 | -
aldehyde dehydrogenase indole 3 acetaldehyde NADP | H2O + Indole 3 acetaldehyde + NADP+ => 2 H + Indole 3 acetate + Nicotinamide adenine dinucleotide phosphate reduced | cytosol | 1.2.1.5 | ALD6 | -
L tyrosine N formyltransferase | 10 Formyltetrahydrofolate + L Tyrosine => N Formyl L tyrosine + H + 5 6 7 8 Tetrahydrofolate | cytosol | 2.1.2.3 | DIT1 | -
N formyltyrosine oxidase | 2 N Formyl L tyrosine + H + Nicotinamide adenine dinucleotide phosphate reduced => N N bisformyl dityrosine + NADP+ | cytosol | - | DIT2 and NCP1 | -
prephenate dehydrogenase NADP | NADP+ + Prephenate => 3 4 Hydroxyphenyl pyruvate + CO2 + Nicotinamide adenine dinucleotide phosphate reduced | cytosol | 1.3.1.13 | TYR1 | -
prephenate dehydratase | H + Prephenate => CO2 + H2O + Phenylpyruvate | cytosol | 4.2.1.51 | PHA2 | -
2 deoxy D arabino heptulosonate 7 phosphate synthetase mitochondrial | D Erythrose 4 phosphate + H2O + Phosphoenolpyruvate => 2 Dehydro 3 deoxy D arabino heptonate 7 phosphate + Phosphate | mitochondria | 4.1.2.15 | ARO3 | -
diamine transaminase | Acetyl CoA + Spermine => N1 Acetylspermine + CoA + H | cytosol | 2.6.1.29 | - | -
Spermidine acetyltransferase | Acetyl CoA + Spermidine => N1 Acetylspermidine + CoA + H | cytosol | 2.3.1.57 | - | -
tyrosine transaminase irreversible mitochondrial | 3 4 Hydroxyphenyl pyruvate + L Glutamate => 2 Oxoglutarate + L Tyrosine | mitochondria | 2.6.1.5 | AAT1 | -
tyrosine transaminase irreversible peroxisomal | 3 4 Hydroxyphenyl pyruvate + L Glutamate => 2 Oxoglutarate + L Tyrosine | peroxisome | 2.6.1.5 | AAT2 | -
3 hydroxyanthranilate 3 4 dioxygenase | 3 Hydroxyanthranilate + O2 => 2 Amino 3 carboxymuconate semialdehyde + H | cytosol | 1.13.11.6 | BNA1 | -
anthranilate phosphoribosyltransferase | Anthranilate + 5 Phospho alpha D ribose 1 diphosphate => Diphosphate + N 5 Phospho D ribosyl anthranilate | cytosol | 2.4.2.18 | TRP4 | -
phosphoribosylanthranilate isomerase irreversible | N 5 Phospho D ribosyl anthranilate => 1 2 Carboxyphenylamino 1 deoxy D ribulose 5 phosphate | cytosol | 5.3.1.24 | TRP1 | -
indole 3 glycerol phosphate synthase | 1 2 Carboxyphenylamino 1 deoxy D ribulose 5 phosphate + H => C 3 Indolyl glycerol 3 phosphate + CO2 + H2O | cytosol | 4.1.1.48 | TRP3 | -
tryptophan synthase indoleglycerol phosphate | C 3 Indolyl glycerol 3 phosphate + L Serine => Glyceraldehyde 3 phosphate + H2O + L Tryptophan | cytosol | 4.2.1.20 | TRP5 | -
L Tryptophanoxygen 2 3 oxidoreductase decyclizing | O2 + L Tryptophan => L Formylkynurenine | cytosol | 1.13.11.11 | BNA2 | -
N Formyl L kynurenine amidohydrolase | L Formylkynurenine + H2O => L Kynurenine + Formate + H | cytosol | 3.5.1.9 | BNA3 | -
kynureninase | L Kynurenine + H2O => L Alanine + Anthranilate + H | cytosol | 3.7.1.3 | BNA5 | -
kynurenine 3 monooxygenase | L Kynurenine + H + Nicotinamide adenine dinucleotide phosphate reduced + O2 => H2O + 3 Hydroxy L kynurenine + NADP+ | cytosol | 1.14.13.9 | BNA4 | -
3 Hydroxy L kynurenine hydrolase | H2O + 3 Hydroxy L kynurenine => 3 Hydroxyanthranilate + L Alanine | cytosol | 3.7.1.3 | BNA5 | -

Genes: BNA1, ALD2, ALD3, ALD4, ALD6, ALD5, AMD2, TRP4, CTT1, CTA1, ARO7, ARO2, ARO4, ARO3, ARO1, BNA3, BNA5, TRP3, PDC5, PDC1, PDC6, ARO10, BNA4, DIT2, NCP1, ARO9, ARO8, TYR1, PHA2, TRP1, BNA2, TRP5, DIT1, AAT2, AAT1